One subsystem of KBase model GCF_001262035.1, a genome-scale metabolic model of Aggregatibacter aphrophilus: 5 reactions and 4 genes.
The model file names no subsystems; reactions are grouped by the subsystem or pathway that their identifiers have in BiGG, VMH, KEGG or MetaCyc, so a group may be only a fragment of its pathway.

1. ATP:alpha-D-glucose-1-phosphate adenylyltransferase, EC 2.7.7.27
   ATP + Glucose-1-phosphate ⇌ PPi + ADPglucose  (cytosol)
   Genes: ADJ80_RS07935

2. alpha,alpha-Trehalose-6-phosphate phosphoglucohydrolase, EC 3.2.1.122, 3.2.1.93
   H2O + Trehalose 6-phosphate ⇌ D-Glucose + D-glucose-6-phosphate  (cytosol)
   Genes: ADJ80_RS08375

3. Amylomaltase (maltotetraose), EC 2.4.1.25, 2.4.1.8, 3.2.1.20
   Maltose + Maltotetraose ⇌ D-Glucose + Maltopentaose  (cytosol)
   Genes: ADJ80_RS08750 and ADJ80_RS07920

4. Amylomaltase (maltopentaose), EC 2.4.1.25, 2.4.1.8, 3.2.1.20
   Maltose + Maltopentaose ⇌ D-Glucose + Maltohexaose  (cytosol)
   Genes: ADJ80_RS08750 and ADJ80_RS07920

5. Amylomaltase (maltotriose), EC 2.4.1.25, 2.4.1.8, 3.2.1.20
   Maltose + Amylotriose ⇌ D-Glucose + Maltotetraose  (cytosol)
   Genes: ADJ80_RS08750 and ADJ80_RS07920

Genes: ADJ80_RS08750, ADJ80_RS07920, ADJ80_RS07935, ADJ80_RS08375

Subsystem: Starch and sucrose metabolism